Pathway: Arginine and proline metabolism - Stutzerimonas stutzeri ATCC 17588 = LMG 11199
KEGG pathway psz00330
Organism: Stutzerimonas stutzeri ATCC 17588 = LMG 11199 (Prokaryotes > Bacteria > other Gammaproteobacteria > Stutzerimonas)
Genes are placed on KEGG's reference pathway by orthology. The organism may not use every step.
Class: Metabolism > Amino acid metabolism

## Proline biosynthesis, glutamate => proline (module M00015, complete in this genome)
1) L-Glutamate => L-Glutamyl 5-phosphate. ATP + L-Glutamate <=> ADP + L-Glutamyl 5-phosphate (R00239, EC 2.7.2.11). Catalysed by glutamate 5-kinase: proB (PSTAB_0861).
2) L-Glutamyl 5-phosphate => L-Glutamate 5-semialdehyde. L-Glutamate 5-semialdehyde + Orthophosphate + NADP+ <=> L-Glutamyl 5-phosphate + NADPH + H+ (R03313, EC 1.2.1.41). Catalysed by glutamate-5-semialdehyde dehydrogenase: proA (PSTAB_3740).
3) L-Glutamate 5-semialdehyde <=> (S)-1-Pyrroline-5-carboxylate. L-Glutamate 5-semialdehyde <=> (S)-1-Pyrroline-5-carboxylate + H2O (R03314). Non-enzymatic.
4) (S)-1-Pyrroline-5-carboxylate <=> L-Proline. L-Proline + NADP+ <=> (S)-1-Pyrroline-5-carboxylate + NADPH + H+ (R01251, EC 1.5.1.2). Catalysed by pyrroline-5-carboxylate reductase: proC (PSTAB_3927).

## Proline degradation, proline => glutamate (module M00970, complete in this genome)
1) L-Proline => (S)-1-Pyrroline-5-carboxylate. L-Proline + Quinone <=> (S)-1-Pyrroline-5-carboxylate + Hydroquinone (R01253, EC 1.5.5.2). Catalysed by RHH-type transcriptional regulator, proline utilization regulon repressor / proline dehydrogenase / delta 1-pyrroline-5-carboxylate dehydrogenase: putA (PSTAB_1151).
2) (S)-1-Pyrroline-5-carboxylate <=> L-Glutamate 5-semialdehyde. L-Glutamate 5-semialdehyde <=> (S)-1-Pyrroline-5-carboxylate + H2O (R03314). Non-enzymatic.
3) L-Glutamate 5-semialdehyde => L-Glutamate. L-Glutamate 5-semialdehyde + NADP+ + H2O <=> L-Glutamate + NADPH + H+ (R13148, EC 1.2.1.88). Catalysed by RHH-type transcriptional regulator, proline utilization regulon repressor / proline dehydrogenase / delta 1-pyrroline-5-carboxylate dehydrogenase: putA.

## Polyamine biosynthesis, arginine => agmatine => putrescine => spermidine (module M00133, partly present)
1) L-Arginine => Agmatine. L-Arginine <=> Agmatine + CO2 (R00566, EC 4.1.1.19). Catalysed by arginine decarboxylase: PSTAB_2135; arginine decarboxylase: speA (PSTAB_0878).
2) Agmatine => Putrescine. Reaction R01157. No gene is listed for this step.
3) New starting compound: S-Adenosyl-L-methionine => S-Adenosylmethioninamine. Reaction R00178. No gene is listed for this step.
4) S-Adenosylmethioninamine + Putrescine => Spermidine. S-Adenosylmethioninamine + Putrescine <=> 5'-Methylthioadenosine + Spermidine (R01920, EC 2.5.1.16). Catalysed by spermidine synthase: speE (PSTAB_2323).

## Further reactions
N2-Succinyl-L-ornithine => N-Succinyl-L-glutamate 5-semialdehyde. N2-Succinyl-L-ornithine + 2-Oxoglutarate <=> N-Succinyl-L-glutamate 5-semialdehyde + L-Glutamate (R04217, EC 2.6.1.81). Catalysed by succinylornithine aminotransferase: argD (PSTAB_1559).
N-Succinyl-L-glutamate => L-Glutamate. N-Succinyl-L-glutamate + H2O <=> L-Glutamate + Succinate (R00411, EC 3.5.1.96). Catalysed by succinylglutamate desuccinylase: astE (PSTAB_1561).
N-Acetylputrescine => N4-Acetylaminobutanal. N-Acetylputrescine + H2O + Oxygen <=> N4-Acetylaminobutanal + Ammonia + Hydrogen peroxide (R04025, EC 1.4.3.4). Catalysed by monoamine oxidase: PSTAB_1518.
gamma-L-Glutamylputrescine => gamma-Glutamyl-gamma-aminobutyraldehyde. gamma-L-Glutamylputrescine + H2O + Oxygen <=> gamma-Glutamyl-gamma-aminobutyraldehyde + Ammonia + Hydrogen peroxide (R07415, EC 1.4.3.-). Catalysed by gamma-glutamylputrescine oxidase: PSTAB_2271, PSTAB_0517.
(S)-1-Pyrroline-5-carboxylate <=> L-Proline. L-Proline + NAD+ <=> (S)-1-Pyrroline-5-carboxylate + NADH + H+ (R01248, EC 1.5.1.2). Catalysed by pyrroline-5-carboxylate reductase: proC.
L-Ornithine => Putrescine. L-Ornithine <=> Putrescine + CO2 (R00670, EC 4.1.1.17). Catalysed by ornithine decarboxylase: speC (PSTAB_0895).
4-Guanidinobutanal => 4-Guanidinobutanoate. 4-Guanidinobutanal + NAD+ + H2O <=> 4-Guanidinobutanoate + NADH + H+ (R03177, EC 1.2.1.54). Catalysed by 4-guanidinobutyraldehyde dehydrogenase / NAD-dependent aldehyde dehydrogenase: PSTAB_0055.
Agmatine => N-Carbamoylputrescine. Agmatine + H2O <=> N-Carbamoylputrescine + Ammonia (R01416, EC 3.5.3.12). Catalysed by agmatine deiminase: PSTAB_0069.
N-Carbamoylputrescine => Putrescine. N-Carbamoylputrescine + H2O <=> Putrescine + CO2 + Ammonia (R01152, EC 3.5.1.53). Catalysed by N-carbamoylputrescine amidase: PSTAB_0070.
4-Aminobutyraldehyde => 4-Aminobutanoate. 4-Aminobutyraldehyde + NAD+ + H2O <=> 4-Aminobutanoate + NADH + H+ (R02549, EC 1.2.1.-). Catalysed by 4-guanidinobutyraldehyde dehydrogenase / NAD-dependent aldehyde dehydrogenase: PSTAB_0055.
Putrescine => 4-Aminobutyraldehyde. Putrescine + Pyruvate <=> 4-Aminobutyraldehyde + L-Alanine (R08714, EC 2.6.1.113). Catalysed by putrescine---pyruvate transaminase: PSTAB_0075.
Carboxyspermidine => Spermidine. Carboxyspermidine <=> Spermidine + CO2 (R09081, EC 4.1.1.96). Catalysed by carboxynorspermidine decarboxylase: nspC (PSTAB_3291).
Creatine => Urea + Sarcosine. Creatine + H2O <=> Sarcosine + Urea (R01566, EC 3.5.3.3). Catalysed by creatinase: pepQ (PSTAB_0117).
Creatinine <=> Creatine. Creatinine + H2O <=> Creatine (R01884, EC 3.5.2.10). Catalysed by creatinine amidohydrolase: PSTAB_1896.
Creatinine => N-Methylhydantoin. Creatinine + H2O <=> N-Methylhydantoin + Ammonia (R02922, EC 3.5.4.21). Catalysed by cytosine/creatinine deaminase: codA (PSTAB_3542).
L-Glutamate 5-semialdehyde => L-Glutamate. L-Glutamate 5-semialdehyde + NAD+ + H2O <=> L-Glutamate + NADH + H+ (R00245, EC 1.2.1.88). Catalysed by RHH-type transcriptional regulator, proline utilization regulon repressor / proline dehydrogenase / delta 1-pyrroline-5-carboxylate dehydrogenase: putA.
(S)-1-Pyrroline-5-carboxylate => L-Glutamate. (S)-1-Pyrroline-5-carboxylate + NAD+ + 2 H2O <=> L-Glutamate + NADH + H+ (R00707, EC 1.2.1.88). Catalysed by RHH-type transcriptional regulator, proline utilization regulon repressor / proline dehydrogenase / delta 1-pyrroline-5-carboxylate dehydrogenase: putA.
L-1-Pyrroline-3-hydroxy-5-carboxylate => Hydroxyproline. Hydroxyproline + NAD+ <=> L-1-Pyrroline-3-hydroxy-5-carboxylate + NADH + H+ (R03291, EC 1.5.1.2). Catalysed by pyrroline-5-carboxylate reductase: proC.
L-1-Pyrroline-3-hydroxy-5-carboxylate => Hydroxyproline. Hydroxyproline + NADP+ <=> L-1-Pyrroline-3-hydroxy-5-carboxylate + NADPH + H+ (R03293, EC 1.5.1.2). Catalysed by pyrroline-5-carboxylate reductase: proC.
L-4-Hydroxyglutamate semialdehyde => L-erythro-4-Hydroxyglutamate. L-erythro-4-Hydroxyglutamate + NADH + H+ <=> L-4-Hydroxyglutamate semialdehyde + NAD+ + H2O (R05051, EC 1.2.1.88). Catalysed by RHH-type transcriptional regulator, proline utilization regulon repressor / proline dehydrogenase / delta 1-pyrroline-5-carboxylate dehydrogenase: putA.
L-erythro-4-Hydroxyglutamate => (4R)-4-Hydroxy-2-oxoglutarate. L-erythro-4-Hydroxyglutamate + 2-Oxoglutarate <=> (4R)-4-Hydroxy-2-oxoglutarate + L-Glutamate (R05052, EC 2.6.1.1). Catalysed by aspartate aminotransferase: phhC (PSTAB_3536).
L-1-Pyrroline-3-hydroxy-5-carboxylate => L-erythro-4-Hydroxyglutamate. L-1-Pyrroline-3-hydroxy-5-carboxylate + NAD+ + 2 H2O <=> L-erythro-4-Hydroxyglutamate + NADH + H+ (R04444, EC 1.2.1.88). Catalysed by RHH-type transcriptional regulator, proline utilization regulon repressor / proline dehydrogenase / delta 1-pyrroline-5-carboxylate dehydrogenase: putA.
L-1-Pyrroline-3-hydroxy-5-carboxylate => L-erythro-4-Hydroxyglutamate. L-1-Pyrroline-3-hydroxy-5-carboxylate + NADP+ + 2 H2O <=> L-erythro-4-Hydroxyglutamate + NADPH + H+ (R04445, EC 1.2.1.88). Catalysed by RHH-type transcriptional regulator, proline utilization regulon repressor / proline dehydrogenase / delta 1-pyrroline-5-carboxylate dehydrogenase: putA.
Peptide => L-Proline. Peptide + H2O <=> L-Proline + Peptide (R00135, EC 3.4.11.5). Catalysed by proline iminopeptidase: PSTAB_0360.
Carboxynorspermidine => Norspermidine. Carboxynorspermidine <=> Norspermidine + CO2 (R09082, EC 4.1.1.96). Catalysed by carboxynorspermidine decarboxylase: nspC.

## Other genes on the map
PSTAB_3643: aldehyde dehydrogenase family protein [K00138; EC 1.2.1.-]

## Modules complete in this genome
Proline biosynthesis, glutamate => proline (M00015)
Proline degradation, proline => glutamate (M00970)
